One subsystem of Alcanivorax-pacificus (paromita98/RECONSTRUCTION-OF-GENOME-SCALE-METABOLIC-MODEL), a genome-scale metabolic model of Isoalcanivorax pacificus: 75 reactions.

1. 2-Acyl-sn-glycero-3-phosphocholine acylhydrolase, EC 3.1.1.5
   H2O + 3-Lysolecithin → H+ + Glycerophosphocholine + Carboxylic acid  (cytosol)

2. 1-Acyl-sn-glycero-3-phosphocholine acylhydrolase, EC 3.1.1.5
   H2O + 2-Lysolecithin ⇌ H+ + Glycerophosphocholine + Carboxylic acid  (cytosol)

3. L-2-Lysophosphatidylethanolamine aldehydohydrolase, EC 3.1.1.5
   H2O + L-1-Lysophosphatidylethanolamine ⇌ Glycerophosphoethanolamine + Carboxylic acid  (cytosol)

4. phosphatidylcholine acylhydrolase, EC 3.1.1.5
   2 H2O + Lecithin ⇌ 2 H+ + Glycerophosphocholine + 2 Carboxylic acid  (cytosol)

5. Phosphatidylcholine 2-acylhydrolase, EC 3.1.1.4
   H2O + Lecithin ⇌ H+ + Carboxylic acid + 2-Lysolecithin  (cytosol)

6. Plasmenylethanolamine 2-acylhydrolase, EC 3.1.1.4
   H2O + Plasmenylethanolamine ⇌ H+ + Carboxylic acid + 1-Alkenylglycerophosphoethanolamine  (cytosol)

7. Plasmanylcholine 2-acylhydrolase, EC 3.1.1.4
   H2O + 1-Radyl-2-acyl-sn-glycero-3-phosphocholine ⇌ H+ + Carboxylic acid + 1-Alkyl-sn-glycero-3-phosphocholine  (cytosol)

8. Plasmenylcholine 2-acylhydrolase, EC 3.1.1.4
   H2O + Plasmenylcholine ⇌ H+ + Carboxylic acid + 1-Alkenylglycerophosphocholine  (cytosol)

9. 1-(1-Alkenyl)-sn-glycero-3-phosphocholine acylhydrolase, EC 3.1.1.5
   H2O + 1-Alkenylglycerophosphocholine → H+ + Glycerophosphocholine + Alkenate  (cytosol)

10. sn-Glycero-3-phosphocholine glycerophosphohydrolase, EC 3.1.4.46
   H2O + Glycerophosphocholine → H+ + Choline + Glycerol-3-phosphate  (cytosol)

11. Lysophospholipase L1 (2-acylglycerophosphotidate, n-C12:0) (periplasm), EC 3.1.1.5
   H2O + 1-dodecanoyl-sn-glycerol 3-phosphate ⇌ H+ + Glycerol-3-phosphate + ddca  (cytosol)

12. Lysophospholipase L1 (2-acylglycerophosphotidate, n-C14:0) (periplasm), EC 3.1.1.5
   H2O + 1-tetradecanoyl-sn-glycerol 3-phosphate ⇌ H+ + Glycerol-3-phosphate + Myristic acid  (cytosol)

13. Plasmenylcholine 2-acylhydrolase, EC 3.1.1.4
   H2O + Plasmenylcholine ⇌ H+ + 1-Alkenylglycerophosphocholine + Alkanate  (cytosol)

14. Acyl-CoA:1-alkyl-sn-glycero-3-phosphocholine O-acyltransferase, EC 2.3.1.23
   Acyl-CoA + 1-Alkyl-sn-glycero-3-phosphocholine → H+ + CoA + 1-Radyl-2-acyl-sn-glycero-3-phosphocholine  (cytosol)

15. Acyl-CoA:1-acyl-sn-glycero-3-phosphocholine O-acyltransferase, EC 2.3.1.23
   2-Lysolecithin + Acyl-CoA → H+ + CoA + Lecithin  (cytosol)

16. sn-Glycero-3-phosphoethanolamine glycerophosphohydrolase, EC 3.1.4.46
   H2O + Glycerophosphoethanolamine → H+ + Glycerol-3-phosphate + Aminoethanol  (cytosol)

17. Lysophospholipase L1 (2-acylglycerophosphoethanolamine, n-C18:0) (periplasm), EC 3.1.1.5
   H2O + 2-Acyl-sn-glycero-3-phosphoethanolamine (n-C18:0) → H+ + Glycerophosphoethanolamine + ocdca  (cytosol)

18. Lysophospholipase L2 (2-acylglycerophosphotidate, n-C12:0), EC 3.1.1.5
   H2O + 2-dodecanoyl-sn-glycerol 3-phosphate → 2 H+ + Glycerol-3-phosphate + ddca  (cytosol)

19. Lysophospholipase L2 (2-acylglycerophosphotidate, n-C14:0), EC 3.1.1.5
   H2O + 2-tetradecanoyl-sn-glycerol 3-phosphate → 2 H+ + Glycerol-3-phosphate + Myristic acid  (cytosol)

20. Lysophospholipase L2 (2-acylglycerophosphotidate, n-C14:1), EC 3.1.1.5
   H2O + 2-tetradec-7-enoyl-sn-glycerol 3-phosphate → 2 H+ + Glycerol-3-phosphate + tetradecenoate  (cytosol)

21. Lysophospholipase L2 (2-acylglycerophosphotidate, n-C16:0), EC 3.1.1.5
   H2O + 2-hexadecanoyl-sn-glycerol 3-phosphate → 2 H+ + Glycerol-3-phosphate + Palmitate  (cytosol)

22. Lysophospholipase L2 (2-acylglycerophosphotidate, n-C16:1), EC 3.1.1.5
   H2O + 2-hexadec-9-enoyl-sn-glycerol 3-phosphate → 2 H+ + Glycerol-3-phosphate + hexadecenoate  (cytosol)

23. Lysophospholipase L2 (2-acylglycerophosphotidate, n-C18:0), EC 3.1.1.5
   H2O + 2-octadecanoyl-sn-glycerol 3-phosphate → 2 H+ + Glycerol-3-phosphate + ocdca  (cytosol)

24. Lysophospholipase L2 (2-acylglycerophosphotidate, n-C18:1), EC 3.1.1.5
   H2O + 2-octadec-11-enoyl-sn-glycerol 3-phosphate → 2 H+ + Glycerol-3-phosphate + octadecenoate  (cytosol)

25. Lysophospholipase L2 (2-acylglycerophosphoethanolamine, n-C12:0), EC 3.1.1.5
   H2O + 2-Acyl-sn-glycero-3-phosphoethanolamine dodecanoyl → H+ + Glycerophosphoethanolamine + ddca  (cytosol)

26. Lysophospholipase L2 (2-acylglycerophosphoethanolamine, n-C14:0), EC 3.1.1.5
   H2O + 2-Acyl-sn-glycero-3-phosphoethanolamine tetradecanoyl → H+ + Glycerophosphoethanolamine + Myristic acid  (cytosol)

27. Lysophospholipase L2 (2-acylglycerophosphoethanolamine, n-C14:1), EC 3.1.1.5
   H2O + 2-Acyl-sn-glycero-3-phosphoethanolamine tetradec-7-enoyl → H+ + Glycerophosphoethanolamine + tetradecenoate  (cytosol)

28. Lysophospholipase L2 (2-acylglycerophosphoethanolamine, n-C16:0), EC 3.1.1.5
   H2O + 2-Acyl-sn-glycero-3-phosphoethanolamine (n-C16:0) → H+ + Palmitate + Glycerophosphoethanolamine  (cytosol)

29. Lysophospholipase L2 (2-acylglycerophosphoethanolamine, n-C16:1), EC 3.1.1.5
   H2O + 2-Acyl-sn-glycero-3-phosphoethanolamine hexadec-9-enoyl → H+ + Glycerophosphoethanolamine + hexadecenoate  (cytosol)

30. Lysophospholipase L2 (2-acylglycerophosphoethanolamine, n-C18:1), EC 3.1.1.5
   H2O + 2-Acyl-sn-glycero-3-phosphoethanolamine octadec-11-enoyl → H+ + Glycerophosphoethanolamine + octadecenoate  (cytosol)

31. Lysophospholipase L2 (2-acylglycerophosphoglycerol, n-C12:0), EC 3.1.1.5
   H2O + 2-Acyl-sn-glycero-3-phosphoglycerol dodecanoyl → H+ + ddca + Glycerophosphoglycerol  (cytosol)

32. Lysophospholipase L2 (2-acylglycerophosphoglycerol, n-C14:0), EC 3.1.1.5
   H2O + 2-Acyl-sn-glycero-3-phosphoglycerol tetradecanoyl → H+ + Myristic acid + Glycerophosphoglycerol  (cytosol)

33. Lysophospholipase L2 (2-acylglycerophosphoglycerol, n-C14:1), EC 3.1.1.5
   H2O + 2-Acyl-sn-glycero-3-phosphoglycerol tetradec-7-enoyl → H+ + Glycerophosphoglycerol + tetradecenoate  (cytosol)

34. Lysophospholipase L2 (2-acylglycerophosphoglycerol, n-C16:0), EC 3.1.1.5
   H2O + 2-Acyl-sn-glycero-3-phosphoglycerol hexadecanoyl → H+ + Palmitate + Glycerophosphoglycerol  (cytosol)

35. Lysophospholipase L2 (2-acylglycerophosphoglycerol, n-C16:1), EC 3.1.1.5
   H2O + 2-Acyl-sn-glycero-3-phosphoglycerol hexadec-9-enoyl → H+ + Glycerophosphoglycerol + hexadecenoate  (cytosol)

36. Lysophospholipase L2 (2-acylglycerophosphoglycerol, n-C18:0), EC 3.1.1.5
   H2O + 2-Acyl-sn-glycero-3-phosphoglycerol octadecanoyl → H+ + ocdca + Glycerophosphoglycerol  (cytosol)

37. Lysophospholipase L2 (2-acylglycerophosphoglycerol, n-C18:1), EC 3.1.1.5
   H2O + 2-Acyl-sn-glycero-3-phosphoglycerol octadec-11-enoyl → H+ + Glycerophosphoglycerol + octadecenoate  (cytosol)

38. Phospholipase A2 (phosphatidate, n-C12:0) (periplasm), EC 3.1.1.4
   H2O + 1,2-didodecanoyl-sn-glycerol 3-phosphate → 2 H+ + ddca + 1-dodecanoyl-sn-glycerol 3-phosphate  (cytosol)

39. Phospholipase A2 (phosphatidate, n-C14:0) (periplasm), EC 3.1.1.4
   H2O + 1,2-ditetradecanoyl-sn-glycerol 3-phosphate → 2 H+ + Myristic acid + 1-tetradecanoyl-sn-glycerol 3-phosphate  (cytosol)

40. Phospholipase A2 (phosphatidate, n-C14:1) (periplasm), EC 3.1.1.4
   H2O + 1,2-ditetradec-7-enoyl-sn-glycerol 3-phosphate → H+ + 1-tetradec-7-enoyl-sn-glycerol 3-phosphate + tetradecenoate  (cytosol)

41. Lysophospholipase L1 (2-acylglycerophosphotidate, n-C14:1) (periplasm), EC 3.1.1.5
   H2O + 1-tetradec-7-enoyl-sn-glycerol 3-phosphate → 2 H+ + Glycerol-3-phosphate + tetradecenoate  (cytosol)

42. Phospholipase A2 (phosphatidate, n-C16:0) (periplasm), EC 3.1.1.4
   H2O + 1,2-dihexadecanoyl-sn-glycerol 3-phosphate → H+ + Palmitate + 1-hexadecanoyl-sn-glycerol 3-phosphate  (cytosol)

43. Lysophospholipase L1 (2-acylglycerophosphotidate, n-C16:0) (periplasm), EC 3.1.1.5
   H2O + 1-hexadecanoyl-sn-glycerol 3-phosphate → 2 H+ + Glycerol-3-phosphate + Palmitate  (cytosol)

44. Phospholipase A2 (phosphatidate, n-C16:1) (periplasm), EC 3.1.1.4
   H2O + 1,2-dihexadec-9-enoyl-sn-glycerol 3-phosphate → H+ + 1-hexadec-9-enoyl-sn-glycerol 3-phosphate + hexadecenoate  (cytosol)

45. Lysophospholipase L1 (2-acylglycerophosphotidate, n-C16:1) (periplasm), EC 3.1.1.5
   H2O + 1-hexadec-9-enoyl-sn-glycerol 3-phosphate → 2 H+ + Glycerol-3-phosphate + hexadecenoate  (cytosol)

46. Phospholipase A2 (phosphatidate, n-C18:0) (periplasm), EC 3.1.1.4
   H2O + 1,2-dioctadecanoyl-sn-glycerol 3-phosphate → 2 H+ + 1-octadecanoyl-sn-glycerol 3-phosphate + ocdca  (cytosol)

47. Lysophospholipase L1 (2-acylglycerophosphotidate, n-C18:0) (periplasm), EC 3.1.1.5
   H2O + 1-octadecanoyl-sn-glycerol 3-phosphate → H+ + Glycerol-3-phosphate + ocdca  (cytosol)

48. Phospholipase A2 (phosphatidate, n-C18:1) (periplasm), EC 3.1.1.4
   H2O + 1,2-dioctadec-11-enoyl-sn-glycerol 3-phosphate → H+ + 1-octadec-11-enoyl-sn-glycerol 3-phosphate + octadecenoate  (cytosol)

49. Lysophospholipase L1 (2-acylglycerophosphotidate, n-C18:1) (periplasm), EC 3.1.1.5
   H2O + 1-octadec-11-enoyl-sn-glycerol 3-phosphate → 2 H+ + Glycerol-3-phosphate + octadecenoate  (cytosol)

50. Phospholipase A2 (phosphatidylethanolamine, n-C12:0) (periplasm), EC 3.1.1.4
   H2O + phosphatidylethanolamine didodecanoyl → H+ + ddca + 1-Acyl-sn-glycero-3-phosphoethanolamine dodecanoyl  (cytosol)

51. Lysophospholipase L1 (2-acylglycerophosphoethanolamine, n-C12:0) (periplasm), EC 3.1.1.5
   H2O + 1-Acyl-sn-glycero-3-phosphoethanolamine dodecanoyl → H+ + Glycerophosphoethanolamine + ddca  (cytosol)

52. Phospholipase A2 (phosphatidylethanolamine, n-C14:0) (periplasm), EC 3.1.1.4
   H2O + phosphatidylethanolamine ditetradecanoyl → H+ + Myristic acid + 1-Acyl-sn-glycero-3-phosphoethanolamine tetradecanoyl  (cytosol)

53. Lysophospholipase L1 (2-acylglycerophosphoethanolamine, n-C14:0) (periplasm), EC 3.1.1.5
   H2O + 1-Acyl-sn-glycero-3-phosphoethanolamine tetradecanoyl → H+ + Glycerophosphoethanolamine + Myristic acid  (cytosol)

54. Phospholipase A2 (phosphatidylethanolamine, n-C14:1) (periplasm), EC 3.1.1.4
   H2O + phosphatidylethanolamine ditetradec-7-enoyl → H+ + tetradecenoate + 1-Acyl-sn-glycero-3-phosphoethanolamine tetradec-7-enoyl  (cytosol)

55. Lysophospholipase L1 (2-acylglycerophosphoethanolamine, n-C14:1) (periplasm), EC 3.1.1.5
   H2O + 1-Acyl-sn-glycero-3-phosphoethanolamine tetradec-7-enoyl → H+ + Glycerophosphoethanolamine + tetradecenoate  (cytosol)

56. Phospholipase A2 (phosphatidylethanolamine, n-C16:0) (periplasm), EC 3.1.1.4
   H2O + phosphatidylethanolamine dihexadecanoyl → H+ + Palmitate + 1-Acyl-sn-glycero-3-phosphoethanolamine hexadecanoyl  (cytosol)

57. Lysophospholipase L1 (2-acylglycerophosphoethanolamine, n-C16:0) (periplasm), EC 3.1.1.5
   H2O + 1-Acyl-sn-glycero-3-phosphoethanolamine hexadecanoyl → H+ + Palmitate + Glycerophosphoethanolamine  (cytosol)

58. Phospholipase A2 (phosphatidylethanolamine, n-C16:1) (periplasm), EC 3.1.1.4
   H2O + phosphatidylethanolamine dihexadec-9enoyl → H+ + hexadecenoate + 1-Acyl-sn-glycero-3-phosphoethanolamine hexadec-9-enoyl  (cytosol)

59. Lysophospholipase L1 (2-acylglycerophosphoethanolamine, n-C16:1) (periplasm), EC 3.1.1.5
   H2O + 1-Acyl-sn-glycero-3-phosphoethanolamine hexadec-9-enoyl → H+ + Glycerophosphoethanolamine + hexadecenoate  (cytosol)

60. Phospholipase A2 (phosphatidylethanolamine, n-C18:1) (periplasm), EC 3.1.1.4
   H2O + phosphatidylethanolamine dioctadec-11-enoyl → H+ + octadecenoate + L-2-Lysophosphatidylethanolamine  (cytosol)

61. Lysophospholipase L1 (2-acylglycerophosphoethanolamine, n-C18:1) (periplasm), EC 3.1.1.5
   H2O + L-2-Lysophosphatidylethanolamine → H+ + Glycerophosphoethanolamine + octadecenoate  (cytosol)

62. Phospholipase A2 (phosphatidylglycerol, n-C12:0) (periplasm), EC 3.1.1.4
   H2O + Phosphatidylglycerol didodecanoyl → H+ + ddca + 1-Acyl-sn-glycero-3-phosphoglycerol dodecanoyl  (cytosol)

63. Lysophospholipase L1 (2-acylglycerophosphoglycerol, n-C12:0) (periplasm), EC 3.1.1.5
   H2O + 1-Acyl-sn-glycero-3-phosphoglycerol dodecanoyl → H+ + ddca + Glycerophosphoglycerol  (cytosol)

64. Phospholipase A2 (phosphatidylglycerol, n-C14:0) (periplasm), EC 3.1.1.4
   H2O + Phosphatidylglycerol ditetradecanoyl → H+ + Myristic acid + 1-Acyl-sn-glycero-3-phosphoglycerol tetradecanoyl  (cytosol)

65. Lysophospholipase L1 (2-acylglycerophosphoglycerol, n-C14:0) (periplasm), EC 3.1.1.5
   H2O + 1-Acyl-sn-glycero-3-phosphoglycerol tetradecanoyl → H+ + Myristic acid + Glycerophosphoglycerol  (cytosol)

66. Phospholipase A2 (phosphatidylglycerol, n-C14:1) (periplasm), EC 3.1.1.4
   H2O + Phosphatidylglycerol ditetradec-7-enoyl → H+ + tetradecenoate + 1-Acyl-sn-glycero-3-phosphoglycerol tetradec-7-enoyl  (cytosol)

67. Lysophospholipase L1 (2-acylglycerophosphoglycerol, n-C14:1) (periplasm), EC 3.1.1.5
   H2O + 1-Acyl-sn-glycero-3-phosphoglycerol tetradec-7-enoyl → H+ + Glycerophosphoglycerol + tetradecenoate  (cytosol)

68. Phospholipase A2 (phosphatidylglycerol, n-C16:0) (periplasm), EC 3.1.1.4
   H2O + Phosphatidylglycerol dihexadecanoyl → H+ + Palmitate + 1-Acyl-sn-glycero-3-phosphoglycerol hexadecanoyl  (cytosol)

69. Lysophospholipase L1 (2-acylglycerophosphoglycerol, n-C16:0) (periplasm), EC 3.1.1.5
   H2O + 1-Acyl-sn-glycero-3-phosphoglycerol hexadecanoyl → H+ + Palmitate + Glycerophosphoglycerol  (cytosol)

70. Phospholipase A2 (phosphatidylglycerol, n-C16:1) (periplasm), EC 3.1.1.4
   H2O + Phosphatidylglycerol dihexadec-9-enoyl → H+ + hexadecenoate + 1-Acyl-sn-glycero-3-phosphoglycerol hexadec-9-enoyl  (cytosol)

71. Lysophospholipase L1 (2-acylglycerophosphoglycerol, n-C16:1) (periplasm), EC 3.1.1.5
   H2O + 1-Acyl-sn-glycero-3-phosphoglycerol hexadec-9-enoyl → H+ + Glycerophosphoglycerol + hexadecenoate  (cytosol)

72. Phospholipase A2 (phosphatidylglycerol, n-C18:0) (periplasm), EC 3.1.1.4
   H2O + Phosphatidylglycerol dioctadecanoyl → H+ + ocdca + 1-Acyl-sn-glycero-3-phosphoglycerol octadecanoyl  (cytosol)

73. Lysophospholipase L1 (2-acylglycerophosphoglycerol, n-C18:0) (periplasm), EC 3.1.1.5
   H2O + 1-Acyl-sn-glycero-3-phosphoglycerol octadecanoyl → H+ + ocdca + Glycerophosphoglycerol  (cytosol)

74. Phospholipase A2 (phosphatidylglycerol, n-C18:1) (periplasm), EC 3.1.1.4
   H2O + Phosphatidylglycerol dioctadec-11-enoyl → H+ + octadecenoate + 1-Acyl-sn-glycero-3-phosphoglycerol octadec-11-enoyl  (cytosol)

75. Lysophospholipase L1 (2-acylglycerophosphoglycerol, n-C18:1) (periplasm), EC 3.1.1.5
   H2O + 1-Acyl-sn-glycero-3-phosphoglycerol octadec-11-enoyl → H+ + Glycerophosphoglycerol + octadecenoate  (cytosol)

Subsystem: phospholipid remodeling (phosphatidylethanolamine, yeast)